Peptide metabolism in Salmonella enterica subsp enterica serovar Typhi str E98 3139
Subsystem of AGORA2 Salmonella enterica subsp enterica serovar Typhi str E98 3139, a genome-scale metabolic model of Salmonella enterica subsp enterica serovar Typhi str E98 3139, version 2.01. It holds 18 reactions and 6 genes.

1. Hydrolysis of L-alanyl-L-aspartate (ALAASP1c), EC 3.4.11.23
   L-alanyl-L-aspartate + H2O <=> L-alanine + L-aspartate  (cytosol)
   Genes: Salmonellentericaenterica_010200009816 or Salmonellentericaenterica_010200005002 or Salmonellentericaenterica_010200015029 or Salmonellentericaenterica_010200015214 or Salmonellentericaenterica_010200008428 or Salmonellentericaenterica_010200008673
   MetaNetX MNXR63966

2. Hydrolysis of L-alanyl-L-glutamine (ALAGLN1c), EC 3.4.11.23
   L-alanyl-L-glutamine + H2O <=> L-alanine + L-glutamine  (cytosol)
   Genes: Salmonellentericaenterica_010200009816 or Salmonellentericaenterica_010200005002 or Salmonellentericaenterica_010200015029 or Salmonellentericaenterica_010200015214 or Salmonellentericaenterica_010200008428 or Salmonellentericaenterica_010200008673
   MetaNetX MNXR63967

3. Hydrolysis of L-alanyl-L-glutamate (ALAGLU1c), EC 3.4.11.23
   L-alanyl-L-glutamate + H2O <=> L-alanine + L-glutamate  (cytosol)
   Genes: Salmonellentericaenterica_010200009816 or Salmonellentericaenterica_010200005002 or Salmonellentericaenterica_010200015029 or Salmonellentericaenterica_010200015214 or Salmonellentericaenterica_010200008428 or Salmonellentericaenterica_010200008673
   MetaNetX MNXR46338

4. Hydrolysis of L-alanylglycine (ALAGLY1c), EC 3.4.11.23
   L-alanylglycine + H2O <=> L-alanine + Glycine  (cytosol)
   Genes: Salmonellentericaenterica_010200009816 or Salmonellentericaenterica_010200005002 or Salmonellentericaenterica_010200015029 or Salmonellentericaenterica_010200015214 or Salmonellentericaenterica_010200008428 or Salmonellentericaenterica_010200008673
   MetaNetX MNXR63968

5. Hydrolysis of L-alanyl-L-histidine (ALAHIS1c), EC 3.4.11.23
   L-alanyl-L-histidine + H2O <=> L-alanine + L-histidine  (cytosol)
   Genes: Salmonellentericaenterica_010200009816 or Salmonellentericaenterica_010200005002 or Salmonellentericaenterica_010200015029 or Salmonellentericaenterica_010200015214 or Salmonellentericaenterica_010200008428 or Salmonellentericaenterica_010200008673
   MetaNetX MNXR63969

6. Hydrolysis of L-alanyl-L-leucine (ALALEU1c), EC 3.4.11.23
   L-alanyl-L-leucine + H2O <=> L-alanine + L-leucine  (cytosol)
   Genes: Salmonellentericaenterica_010200009816 or Salmonellentericaenterica_010200005002 or Salmonellentericaenterica_010200015029 or Salmonellentericaenterica_010200015214 or Salmonellentericaenterica_010200008428 or Salmonellentericaenterica_010200008673
   MetaNetX MNXR14387

7. Hydrolysis of L-alanyl-L-threonine (ALATHR1c), EC 3.4.11.23
   L-alanyl-L-threonine + H2O <=> L-alanine + L-threonine  (cytosol)
   Genes: Salmonellentericaenterica_010200009816 or Salmonellentericaenterica_010200005002 or Salmonellentericaenterica_010200015029 or Salmonellentericaenterica_010200015214 or Salmonellentericaenterica_010200008428 or Salmonellentericaenterica_010200008673
   MetaNetX MNXR80879

8. Hydrolysis of L-methionyl-L-alanine (METALA1c), EC 3.4.11.23
   H2O + L-methionyl-L-alanine <=> L-alanine + L-methionine  (cytosol)
   Genes: Salmonellentericaenterica_010200009816 or Salmonellentericaenterica_010200005002 or Salmonellentericaenterica_010200015029 or Salmonellentericaenterica_010200015214 or Salmonellentericaenterica_010200008428 or Salmonellentericaenterica_010200008673
   MetaNetX MNXR80876

9. Hydrolysis of Glycyl-L-methionine (GLYMET1c), EC 3.4.11.23
   Glycyl-L-methionine + H2O <=> Glycine + L-methionine  (cytosol)
   Genes: Salmonellentericaenterica_010200009816 or Salmonellentericaenterica_010200005002 or Salmonellentericaenterica_010200015029 or Salmonellentericaenterica_010200015214 or Salmonellentericaenterica_010200008428 or Salmonellentericaenterica_010200008673
   MetaNetX MNXR63965

10. Hydrolysis of Glycyl-L-asparagine (GLYASN1c), EC 3.4.11.23
   Glycyl-L-asparagine + H2O <=> L-asparagine + Glycine  (cytosol)
   Genes: Salmonellentericaenterica_010200009816 or Salmonellentericaenterica_010200005002 or Salmonellentericaenterica_010200015029 or Salmonellentericaenterica_010200015214 or Salmonellentericaenterica_010200008428 or Salmonellentericaenterica_010200008673
   MetaNetX MNXR63971

11. Hydrolysis of Glycyl-L-aspartate (GLYASP1c), EC 3.4.11.23
   Glycyl-L-aspartate + H2O <=> L-aspartate + Glycine  (cytosol)
   Genes: Salmonellentericaenterica_010200009816 or Salmonellentericaenterica_010200005002 or Salmonellentericaenterica_010200015029 or Salmonellentericaenterica_010200015214 or Salmonellentericaenterica_010200008428 or Salmonellentericaenterica_010200008673
   MetaNetX MNXR63975

12. Hydrolysis of Glycyl-L-glutamine (GLYGLN1c), EC 3.4.11.23
   Glycyl-L-glutamine + H2O <=> L-glutamine + Glycine  (cytosol)
   Genes: Salmonellentericaenterica_010200009816 or Salmonellentericaenterica_010200005002 or Salmonellentericaenterica_010200015029 or Salmonellentericaenterica_010200015214 or Salmonellentericaenterica_010200008428 or Salmonellentericaenterica_010200008673
   MetaNetX MNXR63972

13. Hydrolysis of Glycyl-L-glutamate (GLYGLU1c), EC 3.4.11.23
   Glycyl-L-glutamate + H2O <=> L-glutamate + Glycine  (cytosol)
   Genes: Salmonellentericaenterica_010200009816 or Salmonellentericaenterica_010200005002 or Salmonellentericaenterica_010200015029 or Salmonellentericaenterica_010200015214 or Salmonellentericaenterica_010200008428 or Salmonellentericaenterica_010200008673
   MetaNetX MNXR63973

14. Hydrolysis of Glycylleucine (GLYLEUHYDROc), EC 3.4.11.2
   Glycylleucine + H2O <=> Glycine + L-leucine  (cytosol)
   Genes: Salmonellentericaenterica_010200009816 or Salmonellentericaenterica_010200005002 or Salmonellentericaenterica_010200015029 or Salmonellentericaenterica_010200015214 or Salmonellentericaenterica_010200008428 or Salmonellentericaenterica_010200008673
   MetaNetX MNXR100349

15. Hydrolysis of Glycylphenylalanine (GLYPHEHYc), EC 3.4.11.2
   Glycylphenylalanine + H2O <=> Glycine + L-phenylalanine  (cytosol)
   Genes: Salmonellentericaenterica_010200009816 or Salmonellentericaenterica_010200005002 or Salmonellentericaenterica_010200015029 or Salmonellentericaenterica_010200015214 or Salmonellentericaenterica_010200008428 or Salmonellentericaenterica_010200008673
   MetaNetX MNXR100357

16. Hydrolysis of Prolylglycine (GLYPROPRO1c), EC 3.4.13.18
   Glycylproline + H2O <=> Glycine + L-proline  (cytosol)
   Genes: Salmonellentericaenterica_010200009816 or Salmonellentericaenterica_010200005002 or Salmonellentericaenterica_010200015029 or Salmonellentericaenterica_010200015214 or Salmonellentericaenterica_010200008428 or Salmonellentericaenterica_010200008673
   MetaNetX MNXR100360

17. Hydrolysis of Glycyl-L-tyrosine (GLYTYR1c), EC 3.4.11.23
   Glycyl-L-tyrosine + H2O <=> Glycine + L-tyrosine  (cytosol)
   Genes: Salmonellentericaenterica_010200009816 or Salmonellentericaenterica_010200005002 or Salmonellentericaenterica_010200015029 or Salmonellentericaenterica_010200015214 or Salmonellentericaenterica_010200008428 or Salmonellentericaenterica_010200008673
   MetaNetX MNXR29607

18. Gly-Cys aminopeptidase (AMPTASEGC)
   Gly-Cys + H2O => L-cysteine + Glycine  (cytosol)
   Genes: Salmonellentericaenterica_010200009816 or Salmonellentericaenterica_010200005002 or Salmonellentericaenterica_010200015029 or Salmonellentericaenterica_010200015214 or Salmonellentericaenterica_010200008428 or Salmonellentericaenterica_010200008673
   MetaNetX MNXR29604

Genes: Salmonellentericaenterica_010200009816, Salmonellentericaenterica_010200005002, Salmonellentericaenterica_010200015029, Salmonellentericaenterica_010200015214, Salmonellentericaenterica_010200008428, Salmonellentericaenterica_010200008673